Phenylpropanoid biosynthesis in Bacillus pseudofirmus (strain OF4)
Subsystem of Path2Models BMID000000141890, a genome-scale metabolic model of Bacillus pseudofirmus (strain OF4). It holds 5 reactions and 2 genes.
The model assigns no subsystems; reactions are grouped by the KEGG pathway of their KEGG reaction, so a group may be only a fragment of its pathway. Arrows are two-way because the pipeline did not curate directions.

1. Donor:hydrogen-peroxide oxidoreductase (MNXR15520_i), EC 1.11.1.21, 1.11.1.7
   4-hydroxycinnamyl alcohol <-> p-hydroxyphenyl lignin  (intracellular)
   Genes: BpOF4_08830

2. Donor:hydrogen-peroxide oxidoreductase (MNXR15083_i), EC 1.11.1.21, 1.11.1.7
   coniferol <-> guaiacyl lignin  (intracellular)
   Genes: BpOF4_08830

3. Donor:hydrogen-peroxide oxidoreductase (MNXR35951_i), EC 1.11.1.21, 1.11.1.7
   sinapyl alcohol <-> syringal lignin  (intracellular)
   Genes: BpOF4_08830

4. beta-D-Glucosyl-2-coumarinate glucohydrolase (MNXR942_i), EC 3.2.1.21
   H2O + cis-beta-D-glucosyl-2-hydroxycinnamate <-> cis-2-coumarate + D-glucopyranose  (intracellular)
   Genes: BpOF4_18015

5. R04999 (MNXR15869_i)
   H2O + coumarin <-> H(+) + cis-2-coumarate  (intracellular)

Genes: BpOF4_08830, BpOF4_18015